One subsystem of AGORA2 Erysipelotrichaceae nov ERR1022368, a genome-scale metabolic model of Erysipelotrichaceae nov ERR1022368, version 2.01: 10 reactions and 13 genes.

- 5-Deoxyadenosine + H2O => 5-deoxyribose + Adenine in the cytosol. 5-deoxyadenosine nuclosidase, no gene assigned.
- N(2)-acetyl-L-ornithine + 2-Oxoglutarate <=> 2-acetamido-5-oxopentanoate + L-glutamate in the cytosol. acetylornithine transaminase (EC 2.6.1.11), encoded by ERR1022368.contigs.RAST.CDS.1878.
- ATP + L-glutamate => ADP + L-Glutamate 5-phosphate in the cytosol. glutamate 5-kinase (EC 2.7.2.11), encoded by ERR1022368.contigs.RAST.CDS.2247.
- L-Glutamate 5-phosphate + H+ + NADPH <=> L-Glutamate 5-semialdehyde + NADP+ + phosphate in the cytosol. Glutamate-5-semialdehyde dehydrogenase, reversible (EC 1.2.1.41), encoded by ERR1022368.contigs.RAST.CDS.2248.
- N(2)-acetyl-L-ornithine + L-glutamate <=> N-acetyl-L-glutamate(2-) + Ornithine in the cytosol. ornithine transacetylase (EC 2.3.1.35), encoded by ERR1022368.contigs.RAST.CDS.2578.
- N-acetyl-L-glutamate(2-) + ATP => N-acetyl-L-gamma-glutamyl phosphate(3-) + ADP in the cytosol. acetylglutamate kinase (EC 2.7.2.8), encoded by ERR1022368.contigs.RAST.CDS.2577.
- 2-Oxoglutarate + erythro-4-hydroxy-L-glutamate(1-) => 4-hydroxy-2-oxoglutarate(2-) + L-glutamate in the cytosol. L-Erythro-4-Hydroxyglutamate:2-Oxoglutarate Aminotransferase (EC 2.6.1.1), encoded by ERR1022368.contigs.RAST.CDS.2506 or ERR1022368.contigs.RAST.CDS.1630 or ERR1022368.contigs.RAST.CDS.2240 or ERR1022368.contigs.RAST.CDS.572 or ERR1022368.contigs.RAST.CDS.964 or ERR1022368.contigs.RAST.CDS.344.
- 5-Methylthioadenosine + H2O => 5-Methylthio-D-ribose + Adenine in the cytosol. methylthioadenosine nucleosidase (EC 3.2.2.16), encoded by ERR1022368.contigs.RAST.CDS.1339 and ERR1022368.contigs.RAST.CDS.1339.
- NADP+ + L-proline <=> 1-Pyrroline-5-carboxylate + 2 H+ + NADPH in the cytosol. L-ProlineNADP+ 5-oxidoreductase (EC 1.5.1.2), encoded by ERR1022368.contigs.RAST.CDS.591.
- NAD+ + L-proline => 1-Pyrroline-5-carboxylate + 2 H+ + NADH in the cytosol. L-ProlineNAD+ 5-Oxidoreductase (EC 1.5.1.2, 1.5.99.8), encoded by ERR1022368.contigs.RAST.CDS.591.

Subsystem: Arginine and proline metabolism